Model Exported from COBRA Toolbox (arendma/COMMIT): Starch metabolism
Organism: Chlamydomonas reinhardtii
6 reactions and 30 genes.

- ATP + D-Glucose 1-phosphate => ADPglucose + Diphosphate in the chloroplast. glucose-1-phosphate adenylyltransferase (chloroplast) (EC 2.7.7.27), encoded by (Cre13.g567950.t1.2 and Cre03.g188250.t1.2) or (Cre07.g331300.t1.2 and Cre03.g188250.t1.2) or (Cre16.g683450.t1.2 and Cre03.g188250.t1.2). Closed in the default model.
- 300 ADPglucose + H2O => 300 ADP + 300 H+ + starch n=300 repeat units (80 repeat units amylose, 220 repeat units amylopectin, corresponds to maize starch) in the chloroplast. starch synthase (300 glc units) (chloroplast), encoded by (Cre06.g289850.t1.1 and Cre12.g521700.t1.2) or (Cre06.g270100.t1.1 and Cre12.g521700.t1.2) or (Cre10.g444700.t1.1 and Cre12.g521700.t1.2) or (Cre06.g289850.t1.1 and Cre03.g185250.t1.2) or (Cre06.g270100.t1.1 and Cre03.g185250.t1.2) or (Cre10.g444700.t1.1 and Cre03.g185250.t1.2) or (Cre06.g289850.t1.1 and Cre16.g665800.t1.2) or (Cre06.g270100.t1.1 and Cre16.g665800.t1.2) or (Cre10.g444700.t1.1 and Cre16.g665800.t1.2) or (Cre06.g289850.t1.1 and Cre16.g663850.t1.1) or (Cre06.g270100.t1.1 and Cre16.g663850.t1.1) or (Cre10.g444700.t1.1 and Cre16.g663850.t1.1) or (Cre06.g289850.t1.1 and Cre06.g282000.t1.1) or (Cre06.g270100.t1.1 and Cre06.g282000.t1.1) or (Cre10.g444700.t1.1 and Cre06.g282000.t1.1) or (Cre06.g289850.t1.1 and Cre06.g282000.t2.1) or (Cre06.g270100.t1.1 and Cre06.g282000.t2.1) or (Cre10.g444700.t1.1 and Cre06.g282000.t2.1) or (Cre06.g289850.t1.1 and Cre13.g579598.t1.1) or (Cre06.g270100.t1.1 and Cre13.g579598.t1.1) or (Cre10.g444700.t1.1 and Cre13.g579598.t1.1) or (Cre06.g289850.t1.1 and Cre13.g579598.t2.1) or (Cre06.g270100.t1.1 and Cre13.g579598.t2.1) or (Cre10.g444700.t1.1 and Cre13.g579598.t2.1) or (Cre06.g289850.t1.1 and Cre13.g579582.t1.1) or (Cre06.g270100.t1.1 and Cre13.g579582.t1.1) or (Cre10.g444700.t1.1 and Cre13.g579582.t1.1) or (Cre06.g289850.t1.1 and Cre04.g215150.t1.2) or (Cre06.g270100.t1.1 and Cre04.g215150.t1.2) or (Cre10.g444700.t1.1 and Cre04.g215150.t1.2) or (Cre06.g289850.t1.1 and Cre04.g215150.t2.1) or (Cre06.g270100.t1.1 and Cre04.g215150.t2.1) or (Cre10.g444700.t1.1 and Cre04.g215150.t2.1).
- 49 H2O + 250 Phosphate + starch n=300 repeat units (80 repeat units amylose, 220 repeat units amylopectin, corresponds to maize starch) => 250 D-Glucose 1-phosphate + 50 alpha-D-glucose in the chloroplast. degradation of starch300 by phosphorylase, amylase, dextrinase, maltase (chloroplast), 1:5 glc-A:g1p (dark-dep rxn), encoded by (Cre03.g194700.t1.1 and Cre07.g336950.t1.1 and Cre11.g476650.t1.1 and Cre08.g385500.t1.2 and Cre06.g307150.t1.1) or (Cre03.g194700.t1.1 and Cre12.g552200.t1.2 and Cre11.g476650.t1.1 and Cre08.g385500.t1.2 and Cre06.g307150.t1.1) or (Cre03.g194700.t1.1 and Cre07.g336950.t1.1 and Cre03.g207713.t1.1 and Cre08.g385500.t1.2 and Cre06.g307150.t1.1) or (Cre03.g194700.t1.1 and Cre12.g552200.t1.2 and Cre03.g207713.t1.1 and Cre08.g385500.t1.2 and Cre06.g307150.t1.1) or (Cre03.g194700.t1.1 and Cre07.g336950.t1.1 and Cre11.g476650.t1.1 and Cre08.g385500.t2.1 and Cre06.g307150.t1.1) or (Cre03.g194700.t1.1 and Cre12.g552200.t1.2 and Cre11.g476650.t1.1 and Cre08.g385500.t2.1 and Cre06.g307150.t1.1) or (Cre03.g194700.t1.1 and Cre07.g336950.t1.1 and Cre03.g207713.t1.1 and Cre08.g385500.t2.1 and Cre06.g307150.t1.1) or (Cre03.g194700.t1.1 and Cre12.g552200.t1.2 and Cre03.g207713.t1.1 and Cre08.g385500.t2.1 and Cre06.g307150.t1.1) or (Cre03.g194700.t1.1 and Cre07.g336950.t1.1 and Cre11.g476650.t1.1 and Cre08.g362450.t1.2 and Cre06.g307150.t1.1) or (Cre03.g194700.t1.1 and Cre12.g552200.t1.2 and Cre11.g476650.t1.1 and Cre08.g362450.t1.2 and Cre06.g307150.t1.1) or (Cre03.g194700.t1.1 and Cre07.g336950.t1.1 and Cre03.g207713.t1.1 and Cre08.g362450.t1.2 and Cre06.g307150.t1.1) or (Cre03.g194700.t1.1 and Cre12.g552200.t1.2 and Cre03.g207713.t1.1 and Cre08.g362450.t1.2 and Cre06.g307150.t1.1) or (Cre03.g194700.t1.1 and Cre07.g336950.t1.1 and Cre11.g476650.t1.1 and Cre08.g384750.t1.1 and Cre06.g307150.t1.1) or (Cre03.g194700.t1.1 and Cre12.g552200.t1.2 and Cre11.g476650.t1.1 and Cre08.g384750.t1.1 and Cre06.g307150.t1.1) or (Cre03.g194700.t1.1 and Cre07.g336950.t1.1 and Cre03.g207713.t1.1 and Cre08.g384750.t1.1 and Cre06.g307150.t1.1) or (Cre03.g194700.t1.1 and Cre12.g552200.t1.2 and Cre03.g207713.t1.1 and Cre08.g384750.t1.1 and Cre06.g307150.t1.1) or (Cre03.g194700.t1.1 and Cre07.g336950.t1.1 and Cre11.g476650.t1.1 and Cre08.g385500.t1.2 and Cre06.g270350.t1.1) or (Cre03.g194700.t1.1 and Cre12.g552200.t1.2 and Cre11.g476650.t1.1 and Cre08.g385500.t1.2 and Cre06.g270350.t1.1) or (Cre03.g194700.t1.1 and Cre07.g336950.t1.1 and Cre03.g207713.t1.1 and Cre08.g385500.t1.2 and Cre06.g270350.t1.1) or (Cre03.g194700.t1.1 and Cre12.g552200.t1.2 and Cre03.g207713.t1.1 and Cre08.g385500.t1.2 and Cre06.g270350.t1.1) or (Cre03.g194700.t1.1 and Cre07.g336950.t1.1 and Cre11.g476650.t1.1 and Cre08.g385500.t2.1 and Cre06.g270350.t1.1) or (Cre03.g194700.t1.1 and Cre12.g552200.t1.2 and Cre11.g476650.t1.1 and Cre08.g385500.t2.1 and Cre06.g270350.t1.1) or (Cre03.g194700.t1.1 and Cre07.g336950.t1.1 and Cre03.g207713.t1.1 and Cre08.g385500.t2.1 and Cre06.g270350.t1.1) or (Cre03.g194700.t1.1 and Cre12.g552200.t1.2 and Cre03.g207713.t1.1 and Cre08.g385500.t2.1 and Cre06.g270350.t1.1) or (Cre03.g194700.t1.1 and Cre07.g336950.t1.1 and Cre11.g476650.t1.1 and Cre08.g362450.t1.2 and Cre06.g270350.t1.1) or (Cre03.g194700.t1.1 and Cre12.g552200.t1.2 and Cre11.g476650.t1.1 and Cre08.g362450.t1.2 and Cre06.g270350.t1.1) or (Cre03.g194700.t1.1 and Cre07.g336950.t1.1 and Cre03.g207713.t1.1 and Cre08.g362450.t1.2 and Cre06.g270350.t1.1) or (Cre03.g194700.t1.1 and Cre12.g552200.t1.2 and Cre03.g207713.t1.1 and Cre08.g362450.t1.2 and Cre06.g270350.t1.1) or (Cre03.g194700.t1.1 and Cre07.g336950.t1.1 and Cre11.g476650.t1.1 and Cre08.g384750.t1.1 and Cre06.g270350.t1.1) or (Cre03.g194700.t1.1 and Cre12.g552200.t1.2 and Cre11.g476650.t1.1 and Cre08.g384750.t1.1 and Cre06.g270350.t1.1) or (Cre03.g194700.t1.1 and Cre07.g336950.t1.1 and Cre03.g207713.t1.1 and Cre08.g384750.t1.1 and Cre06.g270350.t1.1) or (Cre03.g194700.t1.1 and Cre12.g552200.t1.2 and Cre03.g207713.t1.1 and Cre08.g384750.t1.1 and Cre06.g270350.t1.1) or (Cre03.g194700.t1.1 and Cre07.g336950.t1.1 and Cre11.g476650.t1.1 and Cre08.g385500.t1.2 and Cre01.g044100.t1.2) or (Cre03.g194700.t1.1 and Cre12.g552200.t1.2 and Cre11.g476650.t1.1 and Cre08.g385500.t1.2 and Cre01.g044100.t1.2) or (Cre03.g194700.t1.1 and Cre07.g336950.t1.1 and Cre03.g207713.t1.1 and Cre08.g385500.t1.2 and Cre01.g044100.t1.2) or (Cre03.g194700.t1.1 and Cre12.g552200.t1.2 and Cre03.g207713.t1.1 and Cre08.g385500.t1.2 and Cre01.g044100.t1.2) or (Cre03.g194700.t1.1 and Cre07.g336950.t1.1 and Cre11.g476650.t1.1 and Cre08.g385500.t2.1 and Cre01.g044100.t1.2) or (Cre03.g194700.t1.1 and Cre12.g552200.t1.2 and Cre11.g476650.t1.1 and Cre08.g385500.t2.1 and Cre01.g044100.t1.2) or (Cre03.g194700.t1.1 and Cre07.g336950.t1.1 and Cre03.g207713.t1.1 and Cre08.g385500.t2.1 and Cre01.g044100.t1.2) or (Cre03.g194700.t1.1 and Cre12.g552200.t1.2 and Cre03.g207713.t1.1 and Cre08.g385500.t2.1 and Cre01.g044100.t1.2) or (Cre03.g194700.t1.1 and Cre07.g336950.t1.1 and Cre11.g476650.t1.1 and Cre08.g362450.t1.2 and Cre01.g044100.t1.2) or (Cre03.g194700.t1.1 and Cre12.g552200.t1.2 and Cre11.g476650.t1.1 and Cre08.g362450.t1.2 and Cre01.g044100.t1.2) or (Cre03.g194700.t1.1 and Cre07.g336950.t1.1 and Cre03.g207713.t1.1 and Cre08.g362450.t1.2 and Cre01.g044100.t1.2) or (Cre03.g194700.t1.1 and Cre12.g552200.t1.2 and Cre03.g207713.t1.1 and Cre08.g362450.t1.2 and Cre01.g044100.t1.2) or (Cre03.g194700.t1.1 and Cre07.g336950.t1.1 and Cre11.g476650.t1.1 and Cre08.g384750.t1.1 and Cre01.g044100.t1.2) or (Cre03.g194700.t1.1 and Cre12.g552200.t1.2 and Cre11.g476650.t1.1 and Cre08.g384750.t1.1 and Cre01.g044100.t1.2) or (Cre03.g194700.t1.1 and Cre07.g336950.t1.1 and Cre03.g207713.t1.1 and Cre08.g384750.t1.1 and Cre01.g044100.t1.2) or (Cre03.g194700.t1.1 and Cre12.g552200.t1.2 and Cre03.g207713.t1.1 and Cre08.g384750.t1.1 and Cre01.g044100.t1.2).
- 49 H2O + 250 Phosphate + starch n=300 repeat units (80 repeat units amylose, 220 repeat units amylopectin, corresponds to maize starch) => 250 D-Glucose 1-phosphate + 50 beta-D-glucose in the chloroplast. degradation of starch300 by phosphorylase, amylase, dextrinase, maltase (chloroplast), 1:5 glc-B:g1p (dark-dep rxn), encoded by (Cre03.g194700.t1.1 and Cre07.g336950.t1.1 and Cre11.g476650.t1.1 and Cre08.g385500.t1.2 and Cre06.g307150.t1.1) or (Cre03.g194700.t1.1 and Cre12.g552200.t1.2 and Cre11.g476650.t1.1 and Cre08.g385500.t1.2 and Cre06.g307150.t1.1) or (Cre03.g194700.t1.1 and Cre07.g336950.t1.1 and Cre03.g207713.t1.1 and Cre08.g385500.t1.2 and Cre06.g307150.t1.1) or (Cre03.g194700.t1.1 and Cre12.g552200.t1.2 and Cre03.g207713.t1.1 and Cre08.g385500.t1.2 and Cre06.g307150.t1.1) or (Cre03.g194700.t1.1 and Cre07.g336950.t1.1 and Cre11.g476650.t1.1 and Cre08.g385500.t2.1 and Cre06.g307150.t1.1) or (Cre03.g194700.t1.1 and Cre12.g552200.t1.2 and Cre11.g476650.t1.1 and Cre08.g385500.t2.1 and Cre06.g307150.t1.1) or (Cre03.g194700.t1.1 and Cre07.g336950.t1.1 and Cre03.g207713.t1.1 and Cre08.g385500.t2.1 and Cre06.g307150.t1.1) or (Cre03.g194700.t1.1 and Cre12.g552200.t1.2 and Cre03.g207713.t1.1 and Cre08.g385500.t2.1 and Cre06.g307150.t1.1) or (Cre03.g194700.t1.1 and Cre07.g336950.t1.1 and Cre11.g476650.t1.1 and Cre08.g362450.t1.2 and Cre06.g307150.t1.1) or (Cre03.g194700.t1.1 and Cre12.g552200.t1.2 and Cre11.g476650.t1.1 and Cre08.g362450.t1.2 and Cre06.g307150.t1.1) or (Cre03.g194700.t1.1 and Cre07.g336950.t1.1 and Cre03.g207713.t1.1 and Cre08.g362450.t1.2 and Cre06.g307150.t1.1) or (Cre03.g194700.t1.1 and Cre12.g552200.t1.2 and Cre03.g207713.t1.1 and Cre08.g362450.t1.2 and Cre06.g307150.t1.1) or (Cre03.g194700.t1.1 and Cre07.g336950.t1.1 and Cre11.g476650.t1.1 and Cre08.g384750.t1.1 and Cre06.g307150.t1.1) or (Cre03.g194700.t1.1 and Cre12.g552200.t1.2 and Cre11.g476650.t1.1 and Cre08.g384750.t1.1 and Cre06.g307150.t1.1) or (Cre03.g194700.t1.1 and Cre07.g336950.t1.1 and Cre03.g207713.t1.1 and Cre08.g384750.t1.1 and Cre06.g307150.t1.1) or (Cre03.g194700.t1.1 and Cre12.g552200.t1.2 and Cre03.g207713.t1.1 and Cre08.g384750.t1.1 and Cre06.g307150.t1.1) or (Cre03.g194700.t1.1 and Cre07.g336950.t1.1 and Cre11.g476650.t1.1 and Cre08.g385500.t1.2 and Cre06.g270350.t1.1) or (Cre03.g194700.t1.1 and Cre12.g552200.t1.2 and Cre11.g476650.t1.1 and Cre08.g385500.t1.2 and Cre06.g270350.t1.1) or (Cre03.g194700.t1.1 and Cre07.g336950.t1.1 and Cre03.g207713.t1.1 and Cre08.g385500.t1.2 and Cre06.g270350.t1.1) or (Cre03.g194700.t1.1 and Cre12.g552200.t1.2 and Cre03.g207713.t1.1 and Cre08.g385500.t1.2 and Cre06.g270350.t1.1) or (Cre03.g194700.t1.1 and Cre07.g336950.t1.1 and Cre11.g476650.t1.1 and Cre08.g385500.t2.1 and Cre06.g270350.t1.1) or (Cre03.g194700.t1.1 and Cre12.g552200.t1.2 and Cre11.g476650.t1.1 and Cre08.g385500.t2.1 and Cre06.g270350.t1.1) or (Cre03.g194700.t1.1 and Cre07.g336950.t1.1 and Cre03.g207713.t1.1 and Cre08.g385500.t2.1 and Cre06.g270350.t1.1) or (Cre03.g194700.t1.1 and Cre12.g552200.t1.2 and Cre03.g207713.t1.1 and Cre08.g385500.t2.1 and Cre06.g270350.t1.1) or (Cre03.g194700.t1.1 and Cre07.g336950.t1.1 and Cre11.g476650.t1.1 and Cre08.g362450.t1.2 and Cre06.g270350.t1.1) or (Cre03.g194700.t1.1 and Cre12.g552200.t1.2 and Cre11.g476650.t1.1 and Cre08.g362450.t1.2 and Cre06.g270350.t1.1) or (Cre03.g194700.t1.1 and Cre07.g336950.t1.1 and Cre03.g207713.t1.1 and Cre08.g362450.t1.2 and Cre06.g270350.t1.1) or (Cre03.g194700.t1.1 and Cre12.g552200.t1.2 and Cre03.g207713.t1.1 and Cre08.g362450.t1.2 and Cre06.g270350.t1.1) or (Cre03.g194700.t1.1 and Cre07.g336950.t1.1 and Cre11.g476650.t1.1 and Cre08.g384750.t1.1 and Cre06.g270350.t1.1) or (Cre03.g194700.t1.1 and Cre12.g552200.t1.2 and Cre11.g476650.t1.1 and Cre08.g384750.t1.1 and Cre06.g270350.t1.1) or (Cre03.g194700.t1.1 and Cre07.g336950.t1.1 and Cre03.g207713.t1.1 and Cre08.g384750.t1.1 and Cre06.g270350.t1.1) or (Cre03.g194700.t1.1 and Cre12.g552200.t1.2 and Cre03.g207713.t1.1 and Cre08.g384750.t1.1 and Cre06.g270350.t1.1) or (Cre03.g194700.t1.1 and Cre07.g336950.t1.1 and Cre11.g476650.t1.1 and Cre08.g385500.t1.2 and Cre01.g044100.t1.2) or (Cre03.g194700.t1.1 and Cre12.g552200.t1.2 and Cre11.g476650.t1.1 and Cre08.g385500.t1.2 and Cre01.g044100.t1.2) or (Cre03.g194700.t1.1 and Cre07.g336950.t1.1 and Cre03.g207713.t1.1 and Cre08.g385500.t1.2 and Cre01.g044100.t1.2) or (Cre03.g194700.t1.1 and Cre12.g552200.t1.2 and Cre03.g207713.t1.1 and Cre08.g385500.t1.2 and Cre01.g044100.t1.2) or (Cre03.g194700.t1.1 and Cre07.g336950.t1.1 and Cre11.g476650.t1.1 and Cre08.g385500.t2.1 and Cre01.g044100.t1.2) or (Cre03.g194700.t1.1 and Cre12.g552200.t1.2 and Cre11.g476650.t1.1 and Cre08.g385500.t2.1 and Cre01.g044100.t1.2) or (Cre03.g194700.t1.1 and Cre07.g336950.t1.1 and Cre03.g207713.t1.1 and Cre08.g385500.t2.1 and Cre01.g044100.t1.2) or (Cre03.g194700.t1.1 and Cre12.g552200.t1.2 and Cre03.g207713.t1.1 and Cre08.g385500.t2.1 and Cre01.g044100.t1.2) or (Cre03.g194700.t1.1 and Cre07.g336950.t1.1 and Cre11.g476650.t1.1 and Cre08.g362450.t1.2 and Cre01.g044100.t1.2) or (Cre03.g194700.t1.1 and Cre12.g552200.t1.2 and Cre11.g476650.t1.1 and Cre08.g362450.t1.2 and Cre01.g044100.t1.2) or (Cre03.g194700.t1.1 and Cre07.g336950.t1.1 and Cre03.g207713.t1.1 and Cre08.g362450.t1.2 and Cre01.g044100.t1.2) or (Cre03.g194700.t1.1 and Cre12.g552200.t1.2 and Cre03.g207713.t1.1 and Cre08.g362450.t1.2 and Cre01.g044100.t1.2) or (Cre03.g194700.t1.1 and Cre07.g336950.t1.1 and Cre11.g476650.t1.1 and Cre08.g384750.t1.1 and Cre01.g044100.t1.2) or (Cre03.g194700.t1.1 and Cre12.g552200.t1.2 and Cre11.g476650.t1.1 and Cre08.g384750.t1.1 and Cre01.g044100.t1.2) or (Cre03.g194700.t1.1 and Cre07.g336950.t1.1 and Cre03.g207713.t1.1 and Cre08.g384750.t1.1 and Cre01.g044100.t1.2) or (Cre03.g194700.t1.1 and Cre12.g552200.t1.2 and Cre03.g207713.t1.1 and Cre08.g384750.t1.1 and Cre01.g044100.t1.2).
- 74 H2O + 225 Phosphate + starch n=300 repeat units (80 repeat units amylose, 220 repeat units amylopectin, corresponds to maize starch) => 225 D-Glucose 1-phosphate + 75 alpha-D-glucose in the chloroplast. degradation of starch300 by phosphorylase, amylase, dextrinase, maltase (chloroplast), 1:3 glc-A:g1p (light-dep rxn), encoded by (Cre03.g194700.t1.1 and Cre07.g336950.t1.1 and Cre11.g476650.t1.1 and Cre08.g385500.t1.2 and Cre06.g307150.t1.1) or (Cre03.g194700.t1.1 and Cre12.g552200.t1.2 and Cre11.g476650.t1.1 and Cre08.g385500.t1.2 and Cre06.g307150.t1.1) or (Cre03.g194700.t1.1 and Cre07.g336950.t1.1 and Cre03.g207713.t1.1 and Cre08.g385500.t1.2 and Cre06.g307150.t1.1) or (Cre03.g194700.t1.1 and Cre12.g552200.t1.2 and Cre03.g207713.t1.1 and Cre08.g385500.t1.2 and Cre06.g307150.t1.1) or (Cre03.g194700.t1.1 and Cre07.g336950.t1.1 and Cre11.g476650.t1.1 and Cre08.g385500.t2.1 and Cre06.g307150.t1.1) or (Cre03.g194700.t1.1 and Cre12.g552200.t1.2 and Cre11.g476650.t1.1 and Cre08.g385500.t2.1 and Cre06.g307150.t1.1) or (Cre03.g194700.t1.1 and Cre07.g336950.t1.1 and Cre03.g207713.t1.1 and Cre08.g385500.t2.1 and Cre06.g307150.t1.1) or (Cre03.g194700.t1.1 and Cre12.g552200.t1.2 and Cre03.g207713.t1.1 and Cre08.g385500.t2.1 and Cre06.g307150.t1.1) or (Cre03.g194700.t1.1 and Cre07.g336950.t1.1 and Cre11.g476650.t1.1 and Cre08.g362450.t1.2 and Cre06.g307150.t1.1) or (Cre03.g194700.t1.1 and Cre12.g552200.t1.2 and Cre11.g476650.t1.1 and Cre08.g362450.t1.2 and Cre06.g307150.t1.1) or (Cre03.g194700.t1.1 and Cre07.g336950.t1.1 and Cre03.g207713.t1.1 and Cre08.g362450.t1.2 and Cre06.g307150.t1.1) or (Cre03.g194700.t1.1 and Cre12.g552200.t1.2 and Cre03.g207713.t1.1 and Cre08.g362450.t1.2 and Cre06.g307150.t1.1) or (Cre03.g194700.t1.1 and Cre07.g336950.t1.1 and Cre11.g476650.t1.1 and Cre08.g384750.t1.1 and Cre06.g307150.t1.1) or (Cre03.g194700.t1.1 and Cre12.g552200.t1.2 and Cre11.g476650.t1.1 and Cre08.g384750.t1.1 and Cre06.g307150.t1.1) or (Cre03.g194700.t1.1 and Cre07.g336950.t1.1 and Cre03.g207713.t1.1 and Cre08.g384750.t1.1 and Cre06.g307150.t1.1) or (Cre03.g194700.t1.1 and Cre12.g552200.t1.2 and Cre03.g207713.t1.1 and Cre08.g384750.t1.1 and Cre06.g307150.t1.1) or (Cre03.g194700.t1.1 and Cre07.g336950.t1.1 and Cre11.g476650.t1.1 and Cre08.g385500.t1.2 and Cre06.g270350.t1.1) or (Cre03.g194700.t1.1 and Cre12.g552200.t1.2 and Cre11.g476650.t1.1 and Cre08.g385500.t1.2 and Cre06.g270350.t1.1) or (Cre03.g194700.t1.1 and Cre07.g336950.t1.1 and Cre03.g207713.t1.1 and Cre08.g385500.t1.2 and Cre06.g270350.t1.1) or (Cre03.g194700.t1.1 and Cre12.g552200.t1.2 and Cre03.g207713.t1.1 and Cre08.g385500.t1.2 and Cre06.g270350.t1.1) or (Cre03.g194700.t1.1 and Cre07.g336950.t1.1 and Cre11.g476650.t1.1 and Cre08.g385500.t2.1 and Cre06.g270350.t1.1) or (Cre03.g194700.t1.1 and Cre12.g552200.t1.2 and Cre11.g476650.t1.1 and Cre08.g385500.t2.1 and Cre06.g270350.t1.1) or (Cre03.g194700.t1.1 and Cre07.g336950.t1.1 and Cre03.g207713.t1.1 and Cre08.g385500.t2.1 and Cre06.g270350.t1.1) or (Cre03.g194700.t1.1 and Cre12.g552200.t1.2 and Cre03.g207713.t1.1 and Cre08.g385500.t2.1 and Cre06.g270350.t1.1) or (Cre03.g194700.t1.1 and Cre07.g336950.t1.1 and Cre11.g476650.t1.1 and Cre08.g362450.t1.2 and Cre06.g270350.t1.1) or (Cre03.g194700.t1.1 and Cre12.g552200.t1.2 and Cre11.g476650.t1.1 and Cre08.g362450.t1.2 and Cre06.g270350.t1.1) or (Cre03.g194700.t1.1 and Cre07.g336950.t1.1 and Cre03.g207713.t1.1 and Cre08.g362450.t1.2 and Cre06.g270350.t1.1) or (Cre03.g194700.t1.1 and Cre12.g552200.t1.2 and Cre03.g207713.t1.1 and Cre08.g362450.t1.2 and Cre06.g270350.t1.1) or (Cre03.g194700.t1.1 and Cre07.g336950.t1.1 and Cre11.g476650.t1.1 and Cre08.g384750.t1.1 and Cre06.g270350.t1.1) or (Cre03.g194700.t1.1 and Cre12.g552200.t1.2 and Cre11.g476650.t1.1 and Cre08.g384750.t1.1 and Cre06.g270350.t1.1) or (Cre03.g194700.t1.1 and Cre07.g336950.t1.1 and Cre03.g207713.t1.1 and Cre08.g384750.t1.1 and Cre06.g270350.t1.1) or (Cre03.g194700.t1.1 and Cre12.g552200.t1.2 and Cre03.g207713.t1.1 and Cre08.g384750.t1.1 and Cre06.g270350.t1.1) or (Cre03.g194700.t1.1 and Cre07.g336950.t1.1 and Cre11.g476650.t1.1 and Cre08.g385500.t1.2 and Cre01.g044100.t1.2) or (Cre03.g194700.t1.1 and Cre12.g552200.t1.2 and Cre11.g476650.t1.1 and Cre08.g385500.t1.2 and Cre01.g044100.t1.2) or (Cre03.g194700.t1.1 and Cre07.g336950.t1.1 and Cre03.g207713.t1.1 and Cre08.g385500.t1.2 and Cre01.g044100.t1.2) or (Cre03.g194700.t1.1 and Cre12.g552200.t1.2 and Cre03.g207713.t1.1 and Cre08.g385500.t1.2 and Cre01.g044100.t1.2) or (Cre03.g194700.t1.1 and Cre07.g336950.t1.1 and Cre11.g476650.t1.1 and Cre08.g385500.t2.1 and Cre01.g044100.t1.2) or (Cre03.g194700.t1.1 and Cre12.g552200.t1.2 and Cre11.g476650.t1.1 and Cre08.g385500.t2.1 and Cre01.g044100.t1.2) or (Cre03.g194700.t1.1 and Cre07.g336950.t1.1 and Cre03.g207713.t1.1 and Cre08.g385500.t2.1 and Cre01.g044100.t1.2) or (Cre03.g194700.t1.1 and Cre12.g552200.t1.2 and Cre03.g207713.t1.1 and Cre08.g385500.t2.1 and Cre01.g044100.t1.2) or (Cre03.g194700.t1.1 and Cre07.g336950.t1.1 and Cre11.g476650.t1.1 and Cre08.g362450.t1.2 and Cre01.g044100.t1.2) or (Cre03.g194700.t1.1 and Cre12.g552200.t1.2 and Cre11.g476650.t1.1 and Cre08.g362450.t1.2 and Cre01.g044100.t1.2) or (Cre03.g194700.t1.1 and Cre07.g336950.t1.1 and Cre03.g207713.t1.1 and Cre08.g362450.t1.2 and Cre01.g044100.t1.2) or (Cre03.g194700.t1.1 and Cre12.g552200.t1.2 and Cre03.g207713.t1.1 and Cre08.g362450.t1.2 and Cre01.g044100.t1.2) or (Cre03.g194700.t1.1 and Cre07.g336950.t1.1 and Cre11.g476650.t1.1 and Cre08.g384750.t1.1 and Cre01.g044100.t1.2) or (Cre03.g194700.t1.1 and Cre12.g552200.t1.2 and Cre11.g476650.t1.1 and Cre08.g384750.t1.1 and Cre01.g044100.t1.2) or (Cre03.g194700.t1.1 and Cre07.g336950.t1.1 and Cre03.g207713.t1.1 and Cre08.g384750.t1.1 and Cre01.g044100.t1.2) or (Cre03.g194700.t1.1 and Cre12.g552200.t1.2 and Cre03.g207713.t1.1 and Cre08.g384750.t1.1 and Cre01.g044100.t1.2). Closed in the default model.
- 74 H2O + 225 Phosphate + starch n=300 repeat units (80 repeat units amylose, 220 repeat units amylopectin, corresponds to maize starch) => 225 D-Glucose 1-phosphate + 75 beta-D-glucose in the chloroplast. degradation of starch300 by phosphorylase, amylase, dextrinase, maltase (chloroplast), 1:3 glc-B:g1p (light-dep rxn), encoded by (Cre03.g194700.t1.1 and Cre07.g336950.t1.1 and Cre11.g476650.t1.1 and Cre08.g385500.t1.2 and Cre06.g307150.t1.1) or (Cre03.g194700.t1.1 and Cre12.g552200.t1.2 and Cre11.g476650.t1.1 and Cre08.g385500.t1.2 and Cre06.g307150.t1.1) or (Cre03.g194700.t1.1 and Cre07.g336950.t1.1 and Cre03.g207713.t1.1 and Cre08.g385500.t1.2 and Cre06.g307150.t1.1) or (Cre03.g194700.t1.1 and Cre12.g552200.t1.2 and Cre03.g207713.t1.1 and Cre08.g385500.t1.2 and Cre06.g307150.t1.1) or (Cre03.g194700.t1.1 and Cre07.g336950.t1.1 and Cre11.g476650.t1.1 and Cre08.g385500.t2.1 and Cre06.g307150.t1.1) or (Cre03.g194700.t1.1 and Cre12.g552200.t1.2 and Cre11.g476650.t1.1 and Cre08.g385500.t2.1 and Cre06.g307150.t1.1) or (Cre03.g194700.t1.1 and Cre07.g336950.t1.1 and Cre03.g207713.t1.1 and Cre08.g385500.t2.1 and Cre06.g307150.t1.1) or (Cre03.g194700.t1.1 and Cre12.g552200.t1.2 and Cre03.g207713.t1.1 and Cre08.g385500.t2.1 and Cre06.g307150.t1.1) or (Cre03.g194700.t1.1 and Cre07.g336950.t1.1 and Cre11.g476650.t1.1 and Cre08.g362450.t1.2 and Cre06.g307150.t1.1) or (Cre03.g194700.t1.1 and Cre12.g552200.t1.2 and Cre11.g476650.t1.1 and Cre08.g362450.t1.2 and Cre06.g307150.t1.1) or (Cre03.g194700.t1.1 and Cre07.g336950.t1.1 and Cre03.g207713.t1.1 and Cre08.g362450.t1.2 and Cre06.g307150.t1.1) or (Cre03.g194700.t1.1 and Cre12.g552200.t1.2 and Cre03.g207713.t1.1 and Cre08.g362450.t1.2 and Cre06.g307150.t1.1) or (Cre03.g194700.t1.1 and Cre07.g336950.t1.1 and Cre11.g476650.t1.1 and Cre08.g384750.t1.1 and Cre06.g307150.t1.1) or (Cre03.g194700.t1.1 and Cre12.g552200.t1.2 and Cre11.g476650.t1.1 and Cre08.g384750.t1.1 and Cre06.g307150.t1.1) or (Cre03.g194700.t1.1 and Cre07.g336950.t1.1 and Cre03.g207713.t1.1 and Cre08.g384750.t1.1 and Cre06.g307150.t1.1) or (Cre03.g194700.t1.1 and Cre12.g552200.t1.2 and Cre03.g207713.t1.1 and Cre08.g384750.t1.1 and Cre06.g307150.t1.1) or (Cre03.g194700.t1.1 and Cre07.g336950.t1.1 and Cre11.g476650.t1.1 and Cre08.g385500.t1.2 and Cre06.g270350.t1.1) or (Cre03.g194700.t1.1 and Cre12.g552200.t1.2 and Cre11.g476650.t1.1 and Cre08.g385500.t1.2 and Cre06.g270350.t1.1) or (Cre03.g194700.t1.1 and Cre07.g336950.t1.1 and Cre03.g207713.t1.1 and Cre08.g385500.t1.2 and Cre06.g270350.t1.1) or (Cre03.g194700.t1.1 and Cre12.g552200.t1.2 and Cre03.g207713.t1.1 and Cre08.g385500.t1.2 and Cre06.g270350.t1.1) or (Cre03.g194700.t1.1 and Cre07.g336950.t1.1 and Cre11.g476650.t1.1 and Cre08.g385500.t2.1 and Cre06.g270350.t1.1) or (Cre03.g194700.t1.1 and Cre12.g552200.t1.2 and Cre11.g476650.t1.1 and Cre08.g385500.t2.1 and Cre06.g270350.t1.1) or (Cre03.g194700.t1.1 and Cre07.g336950.t1.1 and Cre03.g207713.t1.1 and Cre08.g385500.t2.1 and Cre06.g270350.t1.1) or (Cre03.g194700.t1.1 and Cre12.g552200.t1.2 and Cre03.g207713.t1.1 and Cre08.g385500.t2.1 and Cre06.g270350.t1.1) or (Cre03.g194700.t1.1 and Cre07.g336950.t1.1 and Cre11.g476650.t1.1 and Cre08.g362450.t1.2 and Cre06.g270350.t1.1) or (Cre03.g194700.t1.1 and Cre12.g552200.t1.2 and Cre11.g476650.t1.1 and Cre08.g362450.t1.2 and Cre06.g270350.t1.1) or (Cre03.g194700.t1.1 and Cre07.g336950.t1.1 and Cre03.g207713.t1.1 and Cre08.g362450.t1.2 and Cre06.g270350.t1.1) or (Cre03.g194700.t1.1 and Cre12.g552200.t1.2 and Cre03.g207713.t1.1 and Cre08.g362450.t1.2 and Cre06.g270350.t1.1) or (Cre03.g194700.t1.1 and Cre07.g336950.t1.1 and Cre11.g476650.t1.1 and Cre08.g384750.t1.1 and Cre06.g270350.t1.1) or (Cre03.g194700.t1.1 and Cre12.g552200.t1.2 and Cre11.g476650.t1.1 and Cre08.g384750.t1.1 and Cre06.g270350.t1.1) or (Cre03.g194700.t1.1 and Cre07.g336950.t1.1 and Cre03.g207713.t1.1 and Cre08.g384750.t1.1 and Cre06.g270350.t1.1) or (Cre03.g194700.t1.1 and Cre12.g552200.t1.2 and Cre03.g207713.t1.1 and Cre08.g384750.t1.1 and Cre06.g270350.t1.1) or (Cre03.g194700.t1.1 and Cre07.g336950.t1.1 and Cre11.g476650.t1.1 and Cre08.g385500.t1.2 and Cre01.g044100.t1.2) or (Cre03.g194700.t1.1 and Cre12.g552200.t1.2 and Cre11.g476650.t1.1 and Cre08.g385500.t1.2 and Cre01.g044100.t1.2) or (Cre03.g194700.t1.1 and Cre07.g336950.t1.1 and Cre03.g207713.t1.1 and Cre08.g385500.t1.2 and Cre01.g044100.t1.2) or (Cre03.g194700.t1.1 and Cre12.g552200.t1.2 and Cre03.g207713.t1.1 and Cre08.g385500.t1.2 and Cre01.g044100.t1.2) or (Cre03.g194700.t1.1 and Cre07.g336950.t1.1 and Cre11.g476650.t1.1 and Cre08.g385500.t2.1 and Cre01.g044100.t1.2) or (Cre03.g194700.t1.1 and Cre12.g552200.t1.2 and Cre11.g476650.t1.1 and Cre08.g385500.t2.1 and Cre01.g044100.t1.2) or (Cre03.g194700.t1.1 and Cre07.g336950.t1.1 and Cre03.g207713.t1.1 and Cre08.g385500.t2.1 and Cre01.g044100.t1.2) or (Cre03.g194700.t1.1 and Cre12.g552200.t1.2 and Cre03.g207713.t1.1 and Cre08.g385500.t2.1 and Cre01.g044100.t1.2) or (Cre03.g194700.t1.1 and Cre07.g336950.t1.1 and Cre11.g476650.t1.1 and Cre08.g362450.t1.2 and Cre01.g044100.t1.2) or (Cre03.g194700.t1.1 and Cre12.g552200.t1.2 and Cre11.g476650.t1.1 and Cre08.g362450.t1.2 and Cre01.g044100.t1.2) or (Cre03.g194700.t1.1 and Cre07.g336950.t1.1 and Cre03.g207713.t1.1 and Cre08.g362450.t1.2 and Cre01.g044100.t1.2) or (Cre03.g194700.t1.1 and Cre12.g552200.t1.2 and Cre03.g207713.t1.1 and Cre08.g362450.t1.2 and Cre01.g044100.t1.2) or (Cre03.g194700.t1.1 and Cre07.g336950.t1.1 and Cre11.g476650.t1.1 and Cre08.g384750.t1.1 and Cre01.g044100.t1.2) or (Cre03.g194700.t1.1 and Cre12.g552200.t1.2 and Cre11.g476650.t1.1 and Cre08.g384750.t1.1 and Cre01.g044100.t1.2) or (Cre03.g194700.t1.1 and Cre07.g336950.t1.1 and Cre03.g207713.t1.1 and Cre08.g384750.t1.1 and Cre01.g044100.t1.2) or (Cre03.g194700.t1.1 and Cre12.g552200.t1.2 and Cre03.g207713.t1.1 and Cre08.g384750.t1.1 and Cre01.g044100.t1.2). Closed in the default model.

Genes: Cre13.g567950.t1.2, Cre03.g188250.t1.2, Cre07.g331300.t1.2, Cre16.g683450.t1.2, Cre03.g194700.t1.1, Cre07.g336950.t1.1, Cre11.g476650.t1.1, Cre08.g385500.t1.2, Cre06.g307150.t1.1, Cre12.g552200.t1.2, Cre03.g207713.t1.1, Cre08.g385500.t2.1, Cre08.g362450.t1.2, Cre08.g384750.t1.1, Cre06.g270350.t1.1, Cre01.g044100.t1.2, Cre06.g289850.t1.1, Cre12.g521700.t1.2, Cre06.g270100.t1.1, Cre10.g444700.t1.1, Cre03.g185250.t1.2, Cre16.g665800.t1.2, Cre16.g663850.t1.1, Cre06.g282000.t1.1, Cre06.g282000.t2.1, Cre13.g579598.t1.1, Cre13.g579598.t2.1, Cre13.g579582.t1.1, Cre04.g215150.t1.2, Cre04.g215150.t2.1